One subsystem of P3_B1 (Mvgnu/glyclact), a genome-scale metabolic model of an organism or community that the file does not name: 9 reactions and 5 genes.
The model file names no subsystems; reactions are grouped by the subsystem or pathway that their identifiers have in BiGG, VMH, KEGG or MetaCyc, so a group may be only a fragment of its pathway.

- R R 2 3 Butanediol + NAD+ ⇌ R Acetoin + H+ + NADH in the cytosol. R R  butanediol dehydrogenase (EC 1.1.1.4), encoded by HABNMBOG_01629.
- R Acetoin + NAD+ → Diacetyl + H+ + NADH in the cytosol. Acetoin dehydrogenase (EC 1.1.1.303), encoded by HABNMBOG_01630 or HABNMBOG_01807.
- Diacetyl + NADH + H+ → R Acetoin + NAD+ in the cytosol. ACTD_1, encoded by HABNMBOG_00769.
- R Acetoin + NADP+ → Diacetyl + H+ + NADPH in the cytosol. Acetoin dehydrogenase, encoded by HABNMBOG_01807.
- Diacetyl + NADH + H+ → S-acetoin + NAD+ in the cytosol. SAOR, encoded by HABNMBOG_00769.
- R Acetoin ⇌ S-acetoin in the cytosol. ARSR, no gene assigned.
- Butanal + H+ + NADH ⇌ 1-Butanol + NAD+ in the cytosol. Butanol synthase (EC 1.1.1.-), encoded by HABNMBOG_01807 or HABNMBOG_02166.
- Butanal + H+ + NADPH → 1-Butanol + NADP+ in the cytosol. Butanol synthase (NADPH) (EC 1.1.1.-, 1.1.1.1, 1.1.1.188, 1.1.1.2, 1.1.1.21), no gene assigned.
- CO2 + H2O ⇌ H+ + Bicarbonate in the cytosol. HCO3 equilibration reaction (EC 4.2.1.1), spontaneous (no gene).

Subsystem: Butanoate metabolism